Cardiolipin Biosynthesis CL(16:0/16:0/18:4(6Z,9Z,12Z,15Z)/20:3(11Z,14Z,17Z)) (SMP0223371)

Organism: Homo sapiens
Category: Metabolic

Summary:
Cardiolipin (CL) is an important component of the inner mitochondrial membrane where it constitutes about 20% of the total lipid composition. It is essential for the optimal function of numerous enzymes that are involved in mitochondrial energy metabolism (Wikipedia). Cardiolipin biosynthesis occurs mainly in the mitochondria, but there also exists an alternative synthesis route for CDP-diacylglycerol that takes place in the endoplasmic reticulum. This second route may supplement this pathway. All membrane-localized enzymes are coloured dark green in the image. First, dihydroxyacetone phosphate (or glycerone phosphate) from glycolysis is used by the cytosolic enzyme glycerol-3-phosphate dehydrogenase [NAD(+)] to synthesize sn-glycerol 3-phosphate. Second, the mitochondrial outer membrane enzyme glycerol-3-phosphate acyltransferase esterifies an acyl-group to the sn-1 position of sn-glycerol 3-phosphate to form 1-acyl-sn-glycerol 3-phosphate (lysophosphatidic acid or LPA). Third, the enzyme 1-acyl-sn-glycerol-3-phosphate acyltransferase converts LPA into phosphatidic acid (PA or 1,2-diacyl-sn-glycerol 3-phosphate) by esterifying an acyl-group to the sn-2 position of the glycerol backbone. PA is then transferred to the inner mitochondrial membrane to continue cardiolipin synthesis. Fourth, magnesium-dependent phosphatidate cytidylyltransferase catalyzes the conversion of PA into CDP-diacylglycerol. Fifth, CDP-diacylglycerol--glycerol-3-phosphate 3-phosphatidyltransferase synthesizes phosphatidylglycerophosphate (PGP). Sixth, phosphatidylglycerophosphatase and protein-tyrosine phosphatase dephosphorylates PGP to form phosphatidylglycerol (PG). Last, cardiolipin synthase catalyzes the synthesis of cardiolipin by transferring a phosphatidyl group from a second CDP-diacylglycerol to PG. It requires a divalent metal cation cofactor.

Metabolites:
CDP-DG(14:0/14:0); CDP-DG(16:0/14:0); Coenzyme A; Cytidine monophosphate; Cytidine triphosphate; Dihydroxyacetone phosphate; Glycerol 3-phosphate; Hydrogen Ion; LysoPA(16:0/0:0); NAD; NADH; Oleoyl-CoA; PA(16:0/14:0); PG(16:0/16:0); PGP(16:0/14:0); Phosphate; Pyrophosphate; Tetradecanoyl-CoA ; Water

References:
PMID 16678169, PMID 21173190, PMID 22409430, PMID 16460752, PMID 24549054, PMID 7772607, PMID 14702039, PMID 17974005